1,3-dimethylbenzene degradation to 3-methylbenzoate in an organism or community that the file does not name
Subsystem of azospira_genomic (mishakula-group/community_sampling), a genome-scale metabolic model of an organism or community that the file does not name. It holds 8 reactions and 5 genes.
The model file names no subsystems; reactions are grouped by the subsystem or pathway that their identifiers have in BiGG, VMH, KEGG or MetaCyc, so a group may be only a fragment of its pathway.

1. 4-hydroxybenzaldehyde:NAD+ oxidoreductase (oryzae_VNDH_2_oryzae_c), EC 1.2.1.28
   H2O0 [oryzae_c] + NAD0 [oryzae_c] + p-Hydroxybenzaldehyde0 [oryzae_c] + 0.01 oryzae_VNDH_2_oryzae_c upper bound [fraction_reaction] ⇌ 2 H+0 [oryzae_c] + NADH0 [oryzae_c] + 4-Hydroxybenzoate0 [oryzae_c] + 0.01 oryzae_VNDH_2_oryzae_c lower bound [fraction_reaction]
   Genes: oryzae_NC_016616_1_1524762_1526264 or oryzae_NC_016616_1_445448_444015

2. Benzaldehyde:NAD+ oxidoreductase (oryzae_BZDH_oryzae_c), EC 1.2.1.29
   H2O0 [oryzae_c] + NAD0 [oryzae_c] + Benzaldehyde0 [oryzae_c] + 0.01 oryzae_BZDH_oryzae_c upper bound [fraction_reaction] ⇌ 2 H+0 [oryzae_c] + NADH0 [oryzae_c] + Benzoate0 [oryzae_c] + 0.01 oryzae_BZDH_oryzae_c lower bound [fraction_reaction]
   Genes: oryzae_NC_016616_1_104491_103046 or oryzae_NC_016616_1_1524762_1526264 or oryzae_NC_016616_1_445478_444012

3. Phenylethylalcohol:NAD+ oxidoreductase (oryzae_ALCD25xi_oryzae_c), EC 1.1.1.1
   NAD0 [oryzae_c] + 2-phenylethanol0 [oryzae_c] + 0.01 oryzae_ALCD25xi_oryzae_c upper bound [fraction_reaction] ⇌ H+0 [oryzae_c] + NADH0 [oryzae_c] + alpha-Tolualdehyde0 [oryzae_c] + 0.01 oryzae_ALCD25xi_oryzae_c lower bound [fraction_reaction]
   Genes: oryzae_NC_016616_1_2369822_2368815

4. 4-Hydroxyphenylethanol:NAD+ oxidoreductase (oryzae_rxn02996_oryzae_c0_oryzae_c), EC 1.1.1.1
   NAD0 [oryzae_c] + Tyrosol0 [oryzae_c] + 0.01 oryzae_rxn02996_oryzae_c0_oryzae_c upper bound [fraction_reaction] ⇌ H+0 [oryzae_c] + NADH0 [oryzae_c] + 4-Hydroxyphenylacetaldehyde0 [oryzae_c] + 0.01 oryzae_rxn02996_oryzae_c0_oryzae_c lower bound [fraction_reaction]
   Genes: oryzae_NC_016616_1_2369822_2368815

5. p-Methylbenzaldehyde:NADP+ oxidoreductase (oryzae_rxn03601_oryzae_c0_oryzae_c), EC 1.2.1.28
   H2O0 [oryzae_c] + NADP0 [oryzae_c] + p-Tolualdehyde0 [oryzae_c] + 0.01 oryzae_rxn03601_oryzae_c0_oryzae_c upper bound [fraction_reaction] ⇌ 2 H+0 [oryzae_c] + NADPH0 [oryzae_c] + Toluate0 [oryzae_c] + 0.01 oryzae_rxn03601_oryzae_c0_oryzae_c lower bound [fraction_reaction]
   Genes: oryzae_NC_016616_1_1524762_1526264

6. R05663 (oryzae_rxn03934_oryzae_c0_oryzae_c), EC 1.2.1.28
   H2O0 [oryzae_c] + NADP0 [oryzae_c] + o-Tolualdehyde0 [oryzae_c] + 0.01 oryzae_rxn03934_oryzae_c0_oryzae_c upper bound [fraction_reaction] ⇌ 2 H+0 [oryzae_c] + NADPH0 [oryzae_c] + o-Toluate0 [oryzae_c] + 0.01 oryzae_rxn03934_oryzae_c0_oryzae_c lower bound [fraction_reaction]
   Genes: oryzae_NC_016616_1_1524762_1526264

7. R05664 (oryzae_rxn03935_oryzae_c0_oryzae_c), EC 1.2.1.28
   H2O0 [oryzae_c] + NADP0 [oryzae_c] + m-Tolualdehyde0 [oryzae_c] + 0.01 oryzae_rxn03935_oryzae_c0_oryzae_c upper bound [fraction_reaction] ⇌ 2 H+0 [oryzae_c] + NADPH0 [oryzae_c] + m-toluate0 [oryzae_c] + 0.01 oryzae_rxn03935_oryzae_c0_oryzae_c lower bound [fraction_reaction]
   Genes: oryzae_NC_016616_1_1524762_1526264

8. 3-hydroxybenzaldehyde:NAD+ oxidoreductase (oryzae_rxn07482_oryzae_c0_oryzae_c), EC 1.2.1.28
   H2O0 [oryzae_c] + NAD0 [oryzae_c] + 3-Hydroxybenzaldehyde0 [oryzae_c] + 0.01 oryzae_rxn07482_oryzae_c0_oryzae_c upper bound [fraction_reaction] ⇌ 2 H+0 [oryzae_c] + NADH0 [oryzae_c] + 3-Hydroxybenzoate0 [oryzae_c] + 0.01 oryzae_rxn07482_oryzae_c0_oryzae_c lower bound [fraction_reaction]
   Genes: oryzae_NC_016616_1_1524762_1526264 or oryzae_NC_016616_1_445448_444015